filtered-Reactions.tbl (DriesClose/Validation-PaRMMoSaHN): flavin biosynthesis I (bacteria and plants)
Organism: an organism or community that the file does not name
7 reactions and 4 genes.

- 3 H2O + GTP => 3 H+ + PPi + Formate + 2,5-Diamino-6-(5'-phosphoribosylamino)-4-pyrimidineone in the cytosol. GTP 7,8-8,9-dihydrolase (diphosphate-forming) (EC 3.5.4.25), encoded by NOEMGP_18940. KEGG R00425; MetaNetX MNXR100455.
- H+ + H2O + 2,5-Diamino-6-(5'-phosphoribosylamino)-4-pyrimidineone => NH3 + 5-Amino-6--5-phosphoribosylaminouracil in the cytosol. 2,5-Diamino-6-hydroxy-4-(5-phosphoribosylamino)-pyrimidine 2-aminohydrolase (EC 3.5.4.26), encoded by NOEMGP_18930. KEGG R03459; MetaNetX MNXR97435.
- NADP + 5-Amino-6--5-phosphoribitylaminouracil <=> H+ + NADPH + 5-Amino-6--5-phosphoribosylaminouracil in the cytosol. 5-amino-6-(5-phosphoribitylamino)uracil:NADP+ 1'-oxidoreductase (EC 1.1.1.193), encoded by NOEMGP_18930. KEGG R03458; MetaNetX MNXR95898.
- D-Ribulose5-phosphate => H+ + Formate + 3-4-dihydroxy-2-butanone4-phosphate in the cytosol. D-ribulose 5-phosphate formate-lyase (L-3,4-dihydroxybutan-2-one 4-phosphate-forming) (EC 4.1.99.12), encoded by NOEMGP_18940. KEGG R07281; MetaNetX MNXR97178.
- 4--1-D-Ribitylamino-5-aminouracil + 3-4-dihydroxy-2-butanone4-phosphate <=> H+ + 2 H2O + 6-7-Dimethyl-8--1-D-ribityllumazine + Phosphate in the cytosol. 5-amino-6-(D-ribitylamino)uracil butanedionetransferase (EC 2.5.1.78), encoded by NOEMGP_18945. KEGG R04457; MetaNetX MNXR97501.
- H+ + 2 6-7-Dimethyl-8--1-D-ribityllumazine => Riboflavin + 4--1-D-Ribitylamino-5-aminouracil in the cytosol. 6,7-Dimethyl-8-(1-D-ribityl)lumazine:6,7-dimethyl-8-(1-D-ribityl)lumazine 2,3-butanediyltransferase (EC 2.5.1.9), encoded by NOEMGP_18935. KEGG R00066; MetaNetX MNXR103430.
- H+ + H2O + 2,5-diamino-6-ribitylamino-4(3H)-pyrimidinone 5'-phosphate => NH3 + 5-Amino-6--5-phosphoribitylaminouracil in the cytosol. 2,5-diamino-6-ribitylamino-4(3H)-pyrimidinone 5'-phosphate deaminase (EC 3.5.4.26), encoded by NOEMGP_18930. KEGG R09377; MetaNetX MNXR112805.